Valine, leucine, and isoleucine metabolism in Saccharomyces cerevisiae S288C
Subsystem of Results_151012_ethanol_0.25_iMM904_NADcorrected_1127_FTHFLm_g_m_n_c (tlawrence3/Tasmanian-Devil), a genome-scale metabolic model of Saccharomyces cerevisiae S288C. It holds 4 reactions and 2 genes.
The model file names no subsystems; reactions are grouped by the subsystem or pathway that their identifiers have in BiGG, VMH, KEGG or MetaCyc, so a group may be only a fragment of its pathway.

1. Isoleucine transaminase, EC 2.6.1.42
   2_Oxoglutarate + L_Isoleucine <=> S 3 Methyl 2 oxopentanoate + L_Glutamate  (cytosol)
   Genes: BAT2 [YJR148W]

2. Leucine transaminase, EC 2.6.1.42, 2.6.1.6, 2.6.1.67
   2_Oxoglutarate + L_Leucine <=> 4 Methyl 2 oxopentanoate + L_Glutamate  (cytosol)
   Genes: BAT2 [YJR148W]

3. Valine transaminase, EC 2.6.1.42, 2.6.1.6
   2_Oxoglutarate + L_Valine <=> 3 Methyl 2 oxobutanoate + L_Glutamate  (cytosol)
   Genes: BAT2 [YJR148W]

4. 2 isopropylmalate synthase  mitochondrial, EC 2.3.3.13
   3 Methyl 2 oxobutanoate + Acetyl_CoA => 3 Carboxy 3 hydroxy 4 methylpentanoate + Coenzyme_A  (mitochondrion)
   Genes: LEU4 [YNL104C]